One subsystem of Brevundimonas-naejangsanensis (paromita98/RECONSTRUCTION-OF-GENOME-SCALE-METABOLIC-MODEL), a genome-scale metabolic model of Brevundimonas naejangsanensis: 21 reactions and 9 genes.

1. Acetyl-CoA:acetyl-CoA C-acetyltransferase, EC 2.3.1.9
   2 Acetyl-CoA <=> CoA + Acetoacetyl-CoA  (cytosol)
   Genes: NZ_CP032707_1_1318063_1319265 or NZ_CP032707_1_193219_192020 or NZ_CP032707_1_2505423_2504272 or NZ_CP032707_1_649706_648540 or NZ_CP032707_1_850440_851642

2. (S)-3-Hydroxybutanoyl-CoA:NAD+ oxidoreductase, EC 1.1.1.35
   NAD + (S)-3-Hydroxybutyryl-CoA <=> H+ + NADH + Acetoacetyl-CoA  (cytosol)
   Genes: NZ_CP032707_1_191874_189739 or NZ_CP032707_1_851666_853837

3. butanoyl-CoA:acetyl-CoA C-butanoyltransferase, EC 2.3.1.9, 2.3.1.16
   Acetyl-CoA + Butyryl-CoA <=> CoA + 3-Oxohexanoyl-CoA  (cytosol)
   Genes: NZ_CP032707_1_1318063_1319265 or NZ_CP032707_1_649730_648540

4. (S)-Hydroxyhexanoyl-CoA:NAD+ oxidoreductase, EC 1.1.1.35
   NAD + (S)-Hydroxyhexanoyl-CoA <=> H+ + NADH + 3-Oxohexanoyl-CoA  (cytosol)
   Genes: NZ_CP032707_1_191874_189739 or NZ_CP032707_1_851666_853837

5. (S)-3-Hydroxyhexadecanoyl-CoA:NAD+ oxidoreductase, EC 1.1.1.35
   NAD + (S)-3-Hydroxyhexadecanoyl-CoA <=> H+ + NADH + 3-Oxopalmitoyl-CoA  (cytosol)
   Genes: NZ_CP032707_1_191874_189739 or NZ_CP032707_1_851666_853837

6. (S)-3-Hydroxydodecanoyl-CoA:NAD+ oxidoreductase, EC 1.1.1.35
   NAD + (S)-3-Hydroxydodecanoyl-CoA <=> H+ + NADH + 3-Oxododecanoyl-CoA  (cytosol)
   Genes: NZ_CP032707_1_191874_189739 or NZ_CP032707_1_851666_853837

7. (S)-Hydroxydecanoyl-CoA:NAD+ oxidoreductase, EC 1.1.1.35
   NAD + (S)-Hydroxydecanoyl-CoA <=> H+ + NADH + 3-Oxodecanoyl-CoA  (cytosol)
   Genes: NZ_CP032707_1_191874_189739 or NZ_CP032707_1_851666_853837

8. (S)-Hydroxyoctanoyl-CoA:NAD+ oxidoreductase, EC 1.1.1.35
   NAD + (S)-Hydroxyoctanoyl-CoA <=> H+ + NADH + 3-Oxooctanoyl-CoA  (cytosol)
   Genes: NZ_CP032707_1_191874_189739 or NZ_CP032707_1_851666_853837

9. 3alpha,7alpha,24-trihydroxy-5beta-cholestanoyl-CoA:NAD+ oxidoreductase, EC 1.1.1.35
   NAD + 3alpha,7alpha,24-Trihydroxy-5beta-cholestanoyl-CoA <=> H+ + NADH + 3alpha,7alpha-Dihydroxy-5beta-24-oxocholestanoyl-CoA  (cytosol)
   Genes: NZ_CP032707_1_191874_189739 or NZ_CP032707_1_851666_853837

10. 3alpha,7alpha,12alpha,24-tetrahydroxy-5beta-cholestanoyl-CoA:NAD+ oxidoreductase, EC 1.1.1.35
   NAD + 3alpha,7alpha,12alpha,24-Tetrahydroxy-5beta-cholestanoyl-CoA <=> H+ + NADH + 3alpha,7alpha,12alpha-Trihydroxy-5beta-24-oxocholestanoyl-CoA  (cytosol)
   Genes: NZ_CP032707_1_191874_189739 or NZ_CP032707_1_851666_853837

11. 3alpha,7alpha,12alpha,24-tetrahydroxy-5beta-cholestanoyl-CoA:NAD+ oxidoreductase, EC 1.1.1.35
   NAD + (24R,25R)-3alpha,7alpha,12alpha,24-Tetrahydroxy-5beta-cholestan-26- oyl-CoA <=> H+ + NADH + 3alpha,7alpha,12alpha-Trihydroxy-5beta-24-oxocholestanoyl-CoA  (cytosol)
   Genes: NZ_CP032707_1_191874_189739 or NZ_CP032707_1_851666_853837

12. (3S)-3-Hydroxyacyl-CoA:NAD+ oxidoreductase, EC 1.1.1.35
   NAD + (Hydroxymethylphenyl)succinyl-CoA <=> H+ + NADH + Benzoylsuccinyl-CoA  (cytosol)
   Genes: NZ_CP032707_1_191874_189739 or NZ_CP032707_1_851666_853837

13. (S)-3-hydroxyacyl-CoA:NAD+ oxidoreductase, EC 1.1.1.35
   H+ + NADH + 3-Oxoadipyl-CoA => NAD + (3S)-3-Hydroxyadipyl-CoA  (cytosol)
   Genes: NZ_CP032707_1_191874_189739 or NZ_CP032707_1_851666_853837

14. (3S)-3-Hydroxyacyl-CoA:NAD+ oxidoreductase, EC 1.1.1.35
   NAD + (S)-3-Hydroxyacyl-CoA <=> H+ + NADH + 3-Oxoacyl-CoA  (cytosol)
   Genes: NZ_CP032707_1_191874_189739 or NZ_CP032707_1_851666_853837

15. (S)-3-Hydroxytetradecanoyl-CoA:NAD+ oxidoreductase, EC 1.1.1.35
   H+ + NADH + 3-Oxotetradecanoyl-CoA => NAD + (S)-3-Hydroxytetradecanoyl-CoA  (cytosol)
   Genes: NZ_CP032707_1_191874_189739 or NZ_CP032707_1_851666_853837

16. rxn07680, EC 1.1.1.35
   NAD + 3-Hydroxy-OPC8-CoA <=> H+ + NADH + 3-Oxo-OPC8-CoA  (cytosol)
   Genes: NZ_CP032707_1_191874_189739 or NZ_CP032707_1_851666_853837

17. rxn07684, EC 1.1.1.35
   NAD + 3-Hydroxy-OPC6-CoA <=> H+ + NADH + 3-Oxo-OPC6-CoA  (cytosol)
   Genes: NZ_CP032707_1_191874_189739 or NZ_CP032707_1_851666_853837

18. rxn07688, EC 1.1.1.35
   NAD + 3-Hydroxy-OPC4-CoA <=> H+ + NADH + 3-Oxo-OPC4-CoA  (cytosol)
   Genes: NZ_CP032707_1_191874_189739 or NZ_CP032707_1_851666_853837

19. 3-hydroxy-5-methylhex-4-enoyl-CoA:NAD+ oxidoreductase, EC 1.1.1.35
   NAD + 3-Hydroxy-5-methylhex-4-enoyl-CoA <=> H+ + NADH + 5-Methyl-3-oxo-4-hexenoyl-CoA  (cytosol)
   Genes: NZ_CP032707_1_191874_189739 or NZ_CP032707_1_851666_853837

20. 3-hydroxyacyl-CoA dehydrogenase (3-oxooctadecanoyl-CoA), EC 1.1.1.35
   NAD + (S)-3-Hydroxyoctadecanoyl-CoA => H+ + NADH + 3-Oxostearoyl-CoA  (cytosol)
   Genes: NZ_CP032707_1_191874_189739 or NZ_CP032707_1_851666_853837

21. 3-Hydroxy-2-methylpropanoate:NAD+ oxidoreductase, EC 1.1.1.35
   NAD + (2R)-3-hydroxy-2-methylpropanoate <=> H+ + NADH + (2S)-2-methyl-3-oxopropanoate  (cytosol)
   Genes: NZ_CP032707_1_191874_189739 or NZ_CP032707_1_851666_853837 or NZ_CP032707_1_2807763_2806885

Subsystem: 2-methylpropene degradation